B. fragilis ATCC 25285 (complicatedZ/CGP), a genome-scale metabolic model of an organism or community that the file does not name: subsystems with one or two reactions
The model file names no subsystems; reactions are grouped by the subsystem or pathway that their identifiers have in BiGG, VMH, KEGG or MetaCyc, so a group may be only a fragment of its pathway.

superpathway of (Kdo)2-lipid A biosynthesis
- D-Arabinose5-phosphate <=> D-Ribulose5-phosphate in the cytosol. D-arabinose-5-phosphate aldose-ketose-isomerase (EC 5.3.1.13), encoded by IDFEBDIA_00128.

(aminomethyl)phosphonate degradation
- H2O + PPi => 2 Phosphate + H+ in the cytosol. diphosphate phosphohydrolase (EC 3.6.1.1), encoded by IDFEBDIA_00900.

D-arabinose degradation II
- D-Arabinose <=> D-Ribulose in the cytosol. D-arabinose aldose-ketose-isomerase (EC 5.3.1.3), encoded by IDFEBDIA_00203.

Taurine and hypotaurine metabolism
- ATP + Acetate <=> ADP + Acetylphosphate in the cytosol. ATP:acetate phosphotransferase (EC 2.7.2.1, 2.7.2.15), encoded by IDFEBDIA_00406.
- Phosphate + Acetyl-CoA <=> CoA + Acetylphosphate in the cytosol. acetyl-CoA:phosphate acetyltransferase (EC 2.3.1.8), encoded by IDFEBDIA_00405.

2-deoxy-D-glucose 6-phosphate degradation
- NAD + 2-Deoxy-D-gluconate <=> NADH + H+ + 3-Dehydro-2-deoxy-D-gluconate in the cytosol. 2-deoxy-D-gluconate 3-dehydrogenase (EC 1.1.1.125), encoded by IDFEBDIA_00080.

spermine and spermidine degradation I
- Acetyl-CoA + Spermidine => CoA + H+ + N1-Acetylspermidine in the cytosol. Spermidine acetyltransferase (EC 2.3.1.57), encoded by IDFEBDIA_02040.

Lipoic acid metabolism
- ATP + Lipoate => PPi + Lipoyl-AMP in the cytosol. ATP:lipoate adenylyltransferase (EC 2.7.7.63), encoded by IDFEBDIA_01554.
- ATP + (R)-Lipoic acid => PPi + Lipoyl-AMP in the cytosol. ATP:lipoate adenylyltransferase (EC 2.7.7.63), encoded by IDFEBDIA_01554.

rubber biosynthesis
- Isopentenyldiphosphate + Farnesyldiphosphate => PPi + H+ + trans,trans,cis-Geranylgeranyl diphosphate in the cytosol. Farnesyl diphosphate:Isopentenyl diphosphate farnesyl cistransferase (EC 2.5.1.-), encoded by IDFEBDIA_00431.

Glutathione metabolism
- H2O + Cys-Gly <=> Glycine + L-Cysteine in the cytosol. L-cysteinylglycine dipeptidase (EC 3.4.11.1, 3.4.11.2, 3.4.11.23), encoded by IDFEBDIA_00580.
- H2O2 + 2 GSH => 2 H2O + Oxidized glutathione in the cytosol. Glutathione:hydrogen-peroxide oxidoreductase (EC 1.11.1.9), encoded by IDFEBDIA_03665.

heterolactic fermentation
- NAD + 6-Phospho-D-gluconate => NADH + CO2 + D-Ribulose5-phosphate in the cytosol. rxn11040 (EC 1.1.1.343, 1.1.1.44), encoded by IDFEBDIA_01850.

ATP biosynthesis
- ADP [cytosol] + Phosphate [cytosol] + 4 H+ [extracellular] <=> H2O [cytosol] + ATP [cytosol] + 3 H+ [cytosol]. F(1)-ATPase (EC 3.6.3.14, 7.1.2.2), encoded by IDFEBDIA_02164 or (IDFEBDIA_02167 and IDFEBDIA_02161 and IDFEBDIA_02163 and IDFEBDIA_02169 and IDFEBDIA_02162 and IDFEBDIA_02168) or IDFEBDIA_02166 or IDFEBDIA_02165.

D-Alanine metabolism
- L-Alanine <=> D-Alanine in the cytosol. alanine racemase (EC 5.1.1.1), encoded by IDFEBDIA_00788.
- ATP + 2 D-Alanine => ADP + Phosphate + H+ + Ala-Ala in the cytosol. D-AlanineD-Alanine ligase (ADP-forming) (EC 6.3.2.4), encoded by IDFEBDIA_00416.

Butanoate metabolism
- ATP + CoA + Acetoacetate => PPi + AMP + H+ + Acetoacetyl-CoA in the cytosol. Acetoacetate:CoA ligase (AMP-forming) (EC 6.2.1.16), encoded by IDFEBDIA_01817 or IDFEBDIA_00307 or IDFEBDIA_02134.

superpathway of methylglyoxal degradation
- D-Lactate + Ubiquinone-8 => Pyruvate + Ubiquinol-8 in the cytosol. D-lactate dehydrogenase (EC 1.1.-.-, 1.1.2.4, 1.1.5.-), encoded by IDFEBDIA_01326.

aerobic respiration I (cytochrome c)
- NADH + H+ + Ubiquinone-8 => NAD + Ubiquinol-8 in the cytosol. dihydronicotinamide adenine dinucleotide-coenzyme Q reductase (EC 1.6.5.2, 1.6.5.3, 1.6.5.9), encoded by IDFEBDIA_01535.
- Succinate + Ubiquinone-8 <=> Fumarate + Ubiquinol-8 in the cytosol. fumarate reductase complex (i.e. FRD, involved in anaerobic respiration, repressed in aerobic respiration) (EC 1.3.5.1, 1.3.99.1), encoded by IDFEBDIA_04397 or IDFEBDIA_04399 or IDFEBDIA_04398.

acetoin degradation
- NAD + CoA + ACTN <=> NADH + Acetyl-CoA + H+ + Acetaldehyde in the cytosol. acetyl-CoA:acetoin O-acetyltransferase (EC 2.3.1.190), encoded by IDFEBDIA_01556 or IDFEBDIA_01556.

Sulfur metabolism
- 3-phosphoadenylylsulfate + trdrd => Adenosine 3-5-bisphosphate + H+ + Sulfite + trdox in the cytosol. adenosine 3',5'-bisphosphate,sulfite:oxidized-thioredoxin oxidoreductase (3'-phosphoadenosine-5'-phosphosulfate -forming) (EC 1.8.4.8), encoded by IDFEBDIA_00617 or IDFEBDIA_01223 or IDFEBDIA_02171.

phenylmercury acetate degradation
- NADP + Hg <=> NADPH + H+ + Hg2+ in the cytosol. Hg:NADP+ oxidoreductase (EC 1.16.1.1), encoded by IDFEBDIA_01357.

Benzoate degradation
- H+ + 4-Carboxymuconolactone => CO2 + 3-oxoadipate-enol-lactone in the cytosol. 4-Carboxymuconolactone carboxy-lyase (EC 4.1.1.44), encoded by IDFEBDIA_02070.

Carbon fixation in photosynthetic organisms
- D-fructose-6-phosphate + Glyceraldehyde3-phosphate <=> D-Xylulose5-phosphate + D-Erythrose4-phosphate in the cytosol. D-Fructose 6-phosphate:D-glyceraldehyde-3-phosphate glycolaldehyde transferase (EC 2.2.1.1), encoded by IDFEBDIA_01580.
- Sedoheptulose 1,7-bisphosphate <=> Glycerone-phosphate + D-Erythrose4-phosphate in the cytosol. Sedoheptulose 1,7-bisphosphate D-glyceraldehyde-3-phosphate-lyase (EC 4.1.2.-, 4.1.2.13), encoded by IDFEBDIA_03078 or IDFEBDIA_03126.

beta-Alanine metabolism
- L-Aspartate + H+ => CO2 + beta-Alanine in the cytosol. L-aspartate 1-carboxy-lyase (beta-alanine-forming) (EC 4.1.1.11, 4.1.1.15), encoded by IDFEBDIA_00894.
- ATP + beta-Alanine + Pantoate => PPi + AMP + 2 H+ + PAN in the cytosol. (R)-Pantoate:beta-alanine ligase (AMP-forming) (EC 6.3.2.1), encoded by IDFEBDIA_00893.

long-chain fatty acid activation
- ATP + CoA + ocdca => PPi + AMP + H+ + strcoa in the cytosol. acyl-coenzyme A ligase (EC 6.2.1.3), encoded by IDFEBDIA_01817 or IDFEBDIA_00307 or IDFEBDIA_02134.
- ATP + CoA + Myristic acid => PPi + AMP + H+ + Myristoyl-CoA in the cytosol. acyl-coenzyme A ligase (EC 6.2.1.3), encoded by IDFEBDIA_01817 or IDFEBDIA_00307 or IDFEBDIA_02134.

Aminobenzoate degradation
- H2O + 4-Nitrophenyl phosphate => Phosphate + PNP in the cytosol. 4-Nitrophenyl phosphate phosphohydrolase (EC 3.1.3.1, 3.1.3.2, 3.1.3.41), encoded by IDFEBDIA_00407 or IDFEBDIA_00951.
- H2O + Benzamide => NH3 + Benzoate in the cytosol. Acylamide aminohydrolase (EC 3.5.1.4), encoded by IDFEBDIA_02422 or IDFEBDIA_02939.

superpathway of histidine, purine, and pyrimidine biosynthesis
- S-Dihydroorotate + Ubiquinone-8 => Orotate + Ubiquinol-8 in the cytosol. (S)-dihydroorotate:quinone oxidoreductase (EC 1.3.3.1, 1.3.5.2), encoded by IDFEBDIA_02151.

9-decynoate biosynthesis
- ATP + Decanoate + ACP => PPi + AMP + H+ + Decanoyl-ACP in the cytosol. acyl-[acyl-carrier-protein] synthetase  (n-C10:0) (EC 6.2.1.20), encoded by IDFEBDIA_00169.

sedoheptulose bisphosphate bypass
- ATP + Sedoheptulose7-phosphate => ADP + H+ + Sedoheptulose 1,7-bisphosphate in the cytosol. ATP:Sedoheptulose 7-phosphate 1-phosphotransferase (EC 2.7.1.11), encoded by IDFEBDIA_00166.

superpathway of purine nucleotides de novo biosynthesis II
- ATP + Formate + GAR => ADP + Phosphate + H+ + N-Formyl-GAR in the cytosol. glycinamide ribonucleotide transformylase (EC 2.1.2.-), encoded by IDFEBDIA_02160.

pentose phosphate pathway (oxidative branch) I
- NADP + D-glucose-6-phosphate <=> NADPH + H+ + 6-phospho-D-glucono-1-5-lactone in the cytosol. D-glucose-6-phosphate:NADP+ 1-oxidoreductase (EC 1.1.1.363, 1.1.1.49), encoded by IDFEBDIA_01851.

Phenylalanine metabolism
- 2-Oxoglutarate + L-Phenylalanine <=> L-Glutamate + Phenylpyruvate in the cytosol. L-Phenylalanine:2-oxoglutarate aminotransferase (EC 2.6.1.1, 2.6.1.5, 2.6.1.57), encoded by IDFEBDIA_00525.
- H2O + H+ + 2-Phenylacetamide <=> NH3 + PACT in the cytosol. 2-phenylacetamide amidohydrolase (EC 3.5.1.4), encoded by IDFEBDIA_02422 or IDFEBDIA_02939.

biotin biosynthesis II
- L-Lysine + 8-Amino-7-oxononanoate <=> 7-8-Diaminononanoate + Allysine in the cytosol. L-lysine:8-amino-7-oxononanoate aminotransferase (EC 2.6.1.105), encoded by IDFEBDIA_01539.

pyruvate fermentation to acetate and lactate I
- NAD + CoA + Pyruvate => NADH + CO2 + Acetyl-CoA in the cytosol. pyruvate:NAD+ 2-oxidoreductase (CoA-acetylating) (EC 1.2.1.-, 1.2.1.M10, 1.2.4.1), encoded by IDFEBDIA_00025.

UDP-N-acetyl-beta-L-fucosamine biosynthesis
- UDP-2-acetamido-2,6-dideoxy-beta-L-talose <=> UDP-2-acetamido-2,6-dideoxy-L-galactose(2-) in the cytosol. UDP-2-acetamido-2,6-dideoxy-beta-L-talose 2-epimerase (EC 5.1.3.28), encoded by IDFEBDIA_01841.

lipoate biosynthesis and incorporation III (Bacillus)
- Octanoyl-ACP + Gcv-H <=> H+ + ACP + N(6)-octanoyl-L-lysine residue in the cytosol. octanoyl:GcvH transferase (EC 2.3.1.181), encoded by IDFEBDIA_02021.

Lysine degradation
- 2-Oxo-6-aminocaproate => H2O + H+ + delta1-Piperideine-2-carboxylate in the cytosol. 6-Amino-2-oxohexanoate cyclation, no gene assigned.
- L-Lysine <=> L-beta-Lysine in the cytosol. L-Lysine 2,3-aminomutase (EC 5.4.3.2), encoded by IDFEBDIA_03382.

Tryptophan metabolism
- 2-Amino-3-carboxymuconate semialdehyde => H2O + Quinolinate in the cytosol. rxn02989, no gene assigned.
- H2O + Indole-3-acetamide => NH3 + Indoleacetate in the cytosol. Indole-3-acetamide amidohydrolase (EC 3.5.1.4), encoded by IDFEBDIA_02422 or IDFEBDIA_02939.

L-lysine degradation VII
- H2O2 + 2-Oxo-6-aminocaproate => H2O + CO2 + 5-Aminopentanoate in the cytosol. RXN-8243, no gene assigned.

Biosynthesis of siderophore group nonribosomal peptides
- H2O + Isochorismate => Pyruvate + 2,3-Dihydroxy-2,3-dihydrobenzoate in the cytosol. Isochorismate pyruvate-hydrolase (EC 3.3.2.1), encoded by IDFEBDIA_03342.

Inositol phosphate metabolism
- H2O + Inositol 1-phosphate => Phosphate + L-Inositol in the cytosol. 1D-myo-Inositol 1-phosphate phosphohydrolase (EC 3.1.3.25), encoded by IDFEBDIA_04244.
- H2O + Inositol 4-phosphate => Phosphate + L-Inositol in the cytosol. 1D-myo-Inositol 4-phosphate phosphohydrolase (EC 3.1.3.25), encoded by IDFEBDIA_04244.

poly(ribitol phosphate) wall teichoic acid biosynthesis I (B. subtilis)
- UDP-N-acetyl-D-mannosamine + Undecaprenyl diphospho N-acetyl-glucosamine <=> UDP + N-Acetyl-beta-D-mannosaminyl-1,4-N-acetyl-D- glucosaminyldiphosphoundecaprenol in the cytosol. UDP-N-acetyl-D-mannosamine:N-acetyl-beta-D-glucosaminyldiphosphoundecaprenol beta-1,4-N-acetylmannosaminyltransferase (EC 2.4.1.187), encoded by IDFEBDIA_02795.

L-lysine biosynthesis I
- Pyruvate + L-Aspartate4-semialdehyde => 2 H2O + H+ + Dihydrodipicolinate in the cytosol. L-Aspartate-4-semialdehyde hydro-lyase (adding pyruvate and cyclizing) (EC 4.2.1.52), encoded by IDFEBDIA_02445 or IDFEBDIA_03871.

superoxide radicals degradation
- O2 + H2O2 => 2 H+ + 2 O2- in the cytosol. Superoxide:superoxide oxidoreductase (EC 1.15.1.1), encoded by IDFEBDIA_02530.

Tyrosine metabolism
- H+ + Fumarate + Acetoacetate <=> H2O + Fumarylacetoacetate in the cytosol. 4-fumarylacetoacetate fumarylhydrolase (EC 3.7.1.2), encoded by IDFEBDIA_03789.

vancomycin resistance I
- H2O + Ala-Ala <=> 2 D-Alanine in the cytosol. D-Ala-D-Ala dipeptidase (EC 3.4.13.22, 3.4.17.14), encoded by IDFEBDIA_04377.

enterobacterial common antigen biosynthesis
- UDP-N-acetylglucosamine + Undecaprenylphosphate <=> UMP + Undecaprenyl diphospho N-acetyl-glucosamine in the cytosol. UDP-N-acetyl-D-glucosamine:undecaprenyl-phosphate N-acetyl-D-glucosamine phosphotransferase (EC 2.7.8.33), encoded by IDFEBDIA_02567 or IDFEBDIA_03467.

pyruvate to cytochrome bo oxidase electron transfer
- H2O + Pyruvate + Ubiquinone-8 => CO2 + Acetate + Ubiquinol-8 in the cytosol. pyruvic (cytochrome b1) dehydrogenase (EC 1.2.2.2, 1.2.5.1), encoded by IDFEBDIA_03209.

Styrene degradation
- H2O + Acrylamide => NH3 + Acrylate in the cytosol. AMID5 (EC 3.5.1.4), encoded by IDFEBDIA_02422 or IDFEBDIA_02939.

muropeptide degradation
- L-alanine-D-glutamate <=> L-alanine-L-glutamate in the cytosol. L-alanyl-gamma-glutamate epimerase (EC 5.1.1.-, 5.1.1.20), encoded by IDFEBDIA_02749.

Sphingolipid metabolism
- L-Serine + H+ + Palmitoyl-CoA => CoA + CO2 + 3-Dehydrosphinganine in the cytosol. Palmitoyl-CoA:L-serine C-palmitoyltransferase (decarboxylating) (EC 2.3.1.50), encoded by IDFEBDIA_02418.

thiamine diphosphate biosynthesis I (E. coli)
- 2 H+ + 4-Amino-2-methyl-5-diphosphomethylpyrimidine + (2R,5Z)-4-methyl-5-[2-(phosphonatooxy)ethylidene]-2,5-dihydro-1,3-thiazole-2-carboxylate => CO2 + PPi + Thiamine phosphate in the cytosol. thiamin phosphate synthase (EC 2.5.1.3), encoded by IDFEBDIA_02533.

thiazole biosynthesis II (aerobic bacteria)
- PPi + Adenylated-ThiS-Proteins => ATP + C-terminal Gly-Gly residue in the cytosol. ATP:[ThiS] adenylyltransferase (EC 2.7.7.73, 2.7.7.M15), encoded by IDFEBDIA_02538.
- 2 H2O + H+ + (2R,5Z)-4-methyl-5-[2-(phosphonatooxy)ethylidene]-2,5-dihydro-1,3-thiazole-2-carboxylate + C-terminal Gly-Gly residue => 1-deoxy-D-xylulose5-phosphate + Iminoglycine + C-terminal Gly-NH-CH(2)-C(O)SH residue in the cytosol. thiazole synthase (EC 2.8.1.10), encoded by IDFEBDIA_02534.

thiazole biosynthesis I (facultative anaerobic bacteria)
- NADPH + S-Adenosyl-L-methionine + L-Tyrosine <=> NADP + L-Methionine + p-Cresol + 5'-Deoxyadenosine + Iminoglycine in the cytosol. rxn42709_c0 (EC 4.1.99.19), encoded by IDFEBDIA_02537.

methylerythritol phosphate pathway I
- H2O + 1-Hydroxy-2-methyl-2-butenyl 4-diphosphate + Oxidized-flavodoxins <=> 2 H+ + 2-C-methyl-D-erythritol2-4-cyclodiphosphate + Reduced-flavodoxins in the cytosol. rxn43581_c0 (EC 1.17.7.3), encoded by IDFEBDIA_04218.

superpathway of fucose and rhamnose degradation
- 6-deoxy-alpha-L-galactopyranose <=> 6-deoxy-beta-L-galactopyranose in the cytosol. RXN0-5298 (EC 5.1.3.-, 5.1.3.29), encoded by IDFEBDIA_02584.

glycogen degradation I
- Phosphate + Maltotetraose => Glucose-1-phosphate + Amylotriose in the cytosol. maltodextrin phosphorylase (EC 2.4.1.1), encoded by IDFEBDIA_02724.